Haemophilus_influenzae_Rd_KW20_SEED_model (yw595/SEED): Fatty Acid Biosynthesis FASII
Organism: Haemophilus influenzae Rd KW20
32 reactions and 12 genes.

reaction | equation | compartment | EC | gene rule | PMID
(3R)-3-Hydroxydecanoyl-[acyl-carrier-protein]:NADP+ oxidoreductase | NADP + (R)-3-Hydroxydecanoyl-[acyl-carrier protein] ⇌ NADPH + H+ + 3-oxodecanoyl-acp | cytosol | 1.1.1.100 | peg.146 | -
(3R)-3-Hydroxybutanoyl-[acyl-carrier-protein] hydro-lyase | (R)-3-Hydroxydecanoyl-[acyl-carrier protein] ⇌ H2O + (2E)-Decenoyl-[acp] | cytosol | 2.3.1.85 | (peg.1021) or (peg.1263) | -
Decanoyl-[acyl-carrier protein]:malonyl-CoA | NADH + H+ + (2E)-Decenoyl-[acp] → NAD + Decanoyl-ACP | cytosol | 1.3.1.9 | peg.1646 | -
Decanoyl-[acyl-carrier protein]:malonyl-[acyl-carrier-protein] | H+ + Decanoyl-ACP + Malonyl-acyl-carrierprotein- → CO2 + 3-oxododecanoyl-acp + ACP | cytosol | 2.3.1.41 | (peg.1460) or (peg.148) | -
(3R)-3-Hydroxydodecanoyl-[acyl-carrier-protein]:NADP+ oxidoreductase | NADP + D-3-Hydroxydodecanoyl-[acp] ⇌ NADPH + H+ + 3-oxododecanoyl-acp | cytosol | 1.1.1.100 | peg.146 | -
acetyl-CoA:[acyl-carrier-protein] S-acetyltransferase | Acetyl-CoA + ACP ⇌ CoA + Acetyl-ACP | cytosol | 2.3.1.180 | peg.148 | -
Acyl-[acyl-carrier-protein]:malonyl-[acyl-carrier-protein] | H+ + Malonyl-acyl-carrierprotein- + Acetyl-ACP → CO2 + Acetoacetyl-ACP + ACP | cytosol | 2.3.1.41 | (peg.1460) or (peg.148) | -
(3R)-3-Hydroxybutanoyl-[acyl-carrier protein]:NADP+ oxidoreductase | NADP + (R)-3-Hydroxybutanoyl-[acyl-carrier protein] ⇌ NADPH + H+ + Acetoacetyl-ACP | cytosol | 1.1.1.100 | peg.146 | -
malonyl-ACP:[acyl-carrier-protein] transferase | Malonyl-CoA + ACP ⇌ CoA + Malonyl-acyl-carrierprotein- | cytosol | 2.3.1.39 | peg.147 | -
butyryl-[acyl-carrier protein]:malonyl-[acyl-carrier-protein] | H+ + Butyryl-ACP + Malonyl-acyl-carrierprotein- → CO2 + 3-Oxohexanoyl-[acp] + ACP | cytosol | 2.3.1.41 | (peg.1460) or (peg.148) | -
(3R)-3-Hydroxyhexanoyl-[acyl-carrier-protein]:NADP+ oxidoreductase | NADP + D-3-Hydroxyhexanoyl-[acp] ⇌ NADPH + H+ + 3-Oxohexanoyl-[acp] | cytosol | 1.1.1.100 | peg.146 | -
Tetradecanoyl-[acyl-carrier protein]:malonyl-[acyl-carrier-protein] | H+ + Myristoyl-ACP + Malonyl-acyl-carrierprotein- → CO2 + 3-oxohexadecanoyl-acp + ACP | cytosol | 2.3.1.41 | (peg.1460) or (peg.148) | -
(3R)-3-Hydroxypalmitoyl-[acyl-carrier-protein]:NADP+ oxidoreductase | NADP + R-3-hydroxypalmitoyl-acyl-carrierprotein- ⇌ NADPH + H+ + 3-oxohexadecanoyl-acp | cytosol | 1.1.1.100 | peg.146 | -
hexanoyl-[acyl-carrier protein]:malonyl-[acyl-carrier-protein] | H+ + Hexanoyl-ACP + Malonyl-acyl-carrierprotein- → CO2 + 3-oxooctanoyl-acp + ACP | cytosol | 2.3.1.41 | (peg.1460) or (peg.148) | -
(3R)-3-Hydroxyoctanoyl-[acyl-carrier-protein]:NADP+ oxidoreductase | NADP + (R)-3-Hydroxyoctanoyl-[acyl-carrier protein] ⇌ NADPH + H+ + 3-oxooctanoyl-acp | cytosol | 1.1.1.100 | peg.146 | -
dodecanoyl-[acyl-carrier-protein]:malonyl-[acyl-carrier-protein] | H+ + Dodecanoyl-ACP + Malonyl-acyl-carrierprotein- → CO2 + 3-oxotetradecanoyl-acp + ACP | cytosol | 2.3.1.41 | (peg.1460) or (peg.148) | -
(3R)-3-Hydroxytetradecanoyl-[acyl-carrier-protein]:NADP+ | NADP + HMA ⇌ NADPH + H+ + 3-oxotetradecanoyl-acp | cytosol | 1.1.1.100 | peg.146 | -
Octanoyl-[acyl-carrier protein]:malonyl-[acyl-carrier-protein] | H+ + Octanoyl-ACP + Malonyl-acyl-carrierprotein- → CO2 + 3-oxodecanoyl-acp + ACP | cytosol | 2.3.1.41 | (peg.1460) or (peg.148) | -
(3R)-3-Hydroxybutanoyl-[acyl-carrier-protein] hydro-lyase | D-3-Hydroxyhexanoyl-[acp] ⇌ H2O + (2E)-Hexenoyl-[acp] | cytosol | 2.3.1.85 | (peg.1021) or (peg.1263) | -
Hexanoyl-[acyl-carrier protein]:malonyl-CoA | NADH + H+ + (2E)-Hexenoyl-[acp] → NAD + Hexanoyl-ACP | cytosol | 1.3.1.9 | peg.1646 | -
(3R)-3-Hydroxypalmitoyl-[acyl-carrier-protein] hydro-lyase | R-3-hydroxypalmitoyl-acyl-carrierprotein- ⇌ H2O + (2E)-Hexadecenoyl-[acp] | cytosol | 2.3.1.85 | (peg.1021) or (peg.1263) | -
Hexadecanoyl-[acyl-carrier protein]:malonyl-CoA | NADH + H+ + (2E)-Hexadecenoyl-[acp] → NAD + hexadecanoyl-acp | cytosol | 1.3.1.9 | peg.1646 | -
(3R)-3-Hydroxybutanoyl-[acyl-carrier-protein] hydro-lyase | (R)-3-Hydroxybutanoyl-[acyl-carrier protein] ⇌ H2O + But-2-enoyl-[acyl-carrier protein] | cytosol | 4.2.1.58 | (peg.1021) or (peg.1263) | -
Butyryl-[acyl-carrier protein]:malonyl-CoA | NADH + H+ + But-2-enoyl-[acyl-carrier protein] → NAD + Butyryl-ACP | cytosol | 1.3.1.9 | peg.1646 | -
(3R)-3-Hydroxypalmitoyl-[acyl-carrier-protein] hydro-lyase | HMA ⇌ H2O + (2E)-Tetradecenoyl-[acp] | cytosol | 2.3.1.85 | (peg.1021) or (peg.1263) | -
Tetradecanoyl-[acyl-carrier protein]:malonyl-CoA | NADH + H+ + (2E)-Tetradecenoyl-[acp] → NAD + Myristoyl-ACP | cytosol | 1.3.1.9 | peg.1646 | -
(3R)-3-Hydroxybutanoyl-[acyl-carrier-protein] hydro-lyase | (R)-3-Hydroxyoctanoyl-[acyl-carrier protein] ⇌ H2O + (2E)-Octenoyl-[acp] | cytosol | 2.3.1.85 | (peg.1021) or (peg.1263) | -
Octanoyl-[acyl-carrier protein]:malonyl-CoA | NADH + H+ + (2E)-Octenoyl-[acp] → NAD + Octanoyl-ACP | cytosol | 1.3.1.9 | peg.1646 | -
(3R)-3-Hydroxybutanoyl-[acyl-carrier-protein] hydro-lyase | D-3-Hydroxydodecanoyl-[acp] ⇌ H2O + (2E)-Dodecenoyl-[acp] | cytosol | 2.3.1.85 | (peg.1021) or (peg.1263) | -
Dodecanoyl-[acyl-carrier protein]:malonyl-CoA | NADH + H+ + (2E)-Dodecenoyl-[acp] → NAD + Dodecanoyl-ACP | cytosol | 1.3.1.9 | peg.1646 | -
Acetyl-CoA:carbon-dioxide ligase (ADP-forming) | Acetyl-CoA + Carboxybiotin-carboxyl-carrier protein ⇌ Malonyl-CoA + Holo-[carboxylase] | cytosol | 6.4.1.2 | peg.1205 and peg.381 | -
biotin-carboxyl-carrier-protein:carbon-dioxide ligase (ADP-forming) | ATP + H2CO3 + Holo-[carboxylase] ⇌ ADP + Phosphate + H+ + Carboxybiotin-carboxyl-carrier protein | cytosol | 6.3.4.14 | peg.209 and peg.937 and peg.938 | -

Genes: peg.1646, peg.1460, peg.148, peg.146, peg.1021, peg.1263, peg.1205, peg.381, peg.209, peg.937, peg.938, peg.147